Tropane, piperidine and pyridine alkaloid biosynthesis in Marinobacter adhaerens (strain HP15)
Subsystem of Path2Models BMID000000142845, a genome-scale metabolic model of Marinobacter adhaerens (strain HP15). It holds 2 reactions and 4 genes.
The model assigns no subsystems; reactions are grouped by the KEGG pathway of their KEGG reaction, so a group may be only a fragment of its pathway. Arrows are two-way because the pipeline did not curate directions.

1. L-Phenylalanine:2-oxoglutarate aminotransferase (MNXR32168_i), EC 2.6.1.1, 2.6.1.24, 2.6.1.42, 2.6.1.5, 2.6.1.57, 2.6.1.58, 2.6.1.60, 2.6.1.7, 2.6.1.9
   2-oxoglutarate + L-phenylalanine <-> keto-phenylpyruvate + L-glutamate  (intracellular)
   Genes: HP15_1363 or HP15_2427 or HP15_1371 or HP15_3271

2. L-phenylalanine:pyruvate aminotransferase (MNXR8072_i), EC 2.6.1.58
   pyruvate + L-phenylalanine <-> keto-phenylpyruvate + L-alanine zwitterion  (intracellular)
   Genes: HP15_1363 or HP15_1371 or HP15_2427 or HP15_3271